palmitoleate biosynthesis II (plants and bacteria) in an organism or community that the file does not name
Subsystem of 2775506928_genes (wtscott31/megasphaera-mjr8396c-gem), a genome-scale metabolic model of an organism or community that the file does not name. It holds 6 reactions and 3 genes.

reaction | equation | compartment | EC | gene rule | PMID
Dodecanoyl-[acyl-carrier-protein] hydrolase | H2O + Dodecanoyl-ACP => H+ + ACP + ddca | cytosol | 3.1.2.21 | 2776381937 or 2776383047 or 2776383343 | -
fatty-acyl-ACP hydrolase | H2O + Decanoyl-ACP => H+ + ACP + Decanoate | cytosol | 3.1.2.14 | - | -
fatty-acyl-ACP hydrolase | H2O + Myristoyl-ACP => H+ + ACP + Myristic acid | cytosol | 3.1.2.14 | - | -
fatty-acyl-ACP hydrolase | H2O + Octanoyl-ACP => H+ + ACP + octanoate | cytosol | 3.1.2.14 | - | -
fatty-acyl-ACP hydrolase | H2O + Octadecanoyl-ACP => H+ + ACP + ocdca | cytosol | 3.1.2.14 | - | -
RXN-9548 | H2O + Stearoyl-[acyl-carrier protein] => H+ + ACP + ocdca | cytosol | 3.1.2.14 | - | -

Genes: 2776381937, 2776383047, 2776383343